Glutamate metabolism in Escherichia coli P0305260 3
Subsystem of AGORA2 Escherichia coli P0305260 3, a genome-scale metabolic model of Escherichia coli P0305260 3, version 2.01. It holds 10 reactions and 16 genes.

1. glutamate racemase, EC 5.1.1.3
   D-Glutamate ⇌ L-glutamate  (cytosol)
   Genes: 1116192.3.4233.peg

2. 4-aminobutyrate transaminase, EC 2.6.1.19
   4-Aminobutanoate + 2-Oxoglutarate ⇌ L-glutamate + Succinic semialdehyde  (cytosol)
   Genes: ECP03052603_RS07435 or ECP03052603_RS14565

3. L-Alanine Transaminase, EC 2.6.1.2
   2-Oxoglutarate + L-alanine ⇌ L-glutamate + Pyruvate  (cytosol)
   Genes: 1116192.3.2487.peg

4. Glutamine Synthetase, EC 6.3.1.2
   ATP + L-glutamate + Ammonium → ADP + L-glutamine + H+ + phosphate  (cytosol)
   Genes: 1116192.3.4125_18.peg

5. glutaminase, EC 1.4.1.13, 1.4.7.1, 3.5.1.2, 3.5.1.38, 4.3.3.6, 6.3.4.2, 6.3.5.2, 6.3.5.4, 6.3.5.5
   L-glutamine + H2O → L-glutamate + Ammonium  (cytosol)
   Genes: 1116192.3.1633.peg or 1116192.3.569.peg

6. Glutamate Decarboxylase, EC 4.1.1.15
   L-glutamate + H+ → 4-Aminobutanoate + CO2  (cytosol)
   Genes: ECP03052603_RS08165 or ECP03052603_RS19005

7. L-Glutamate:NADP+ oxidoreductase (transaminating), EC 1.4.1.13
   2 L-glutamate + NADP+ ⇌ 2-Oxoglutarate + L-glutamine + H+ + NADPH  (cytosol)
   Genes: (ECP03052603_RS14465 or ECP03052603_RS17480) and ECP03052603_RS17475

8. glutamate synthase (NADH2), EC 1.4.1.13
   2-Oxoglutarate + L-glutamine + H+ + NADH → 2 L-glutamate + NAD+  (cytosol)
   Genes: 1116192.3.2654_2.peg or 1116192.3.3445_1.peg or 1116192.3.3446_2.peg

9. 1-pyrroline-5-carboxylate dehydrogenase, EC 1.5.1.12
   1-Pyrroline-5-carboxylate + 2 H2O + NAD+ → L-glutamate + H+ + NADH  (cytosol)
   Genes: ECP03052603_RS05685

10. 1-pyrroline-5-carboxylate dehydrogenase, EC 1.5.1.12
   L-Glutamate 5-semialdehyde + H2O + NAD+ → L-glutamate + 2 H+ + NADH  (cytosol)
   Genes: ECP03052603_RS05685

Genes: ECP03052603_RS07435, ECP03052603_RS14565, 1116192.3.2487.peg, 1116192.3.4125_18.peg, ECP03052603_RS08165, ECP03052603_RS19005, 1116192.3.1633.peg, 1116192.3.569.peg, ECP03052603_RS14465, ECP03052603_RS17480, ECP03052603_RS17475, 1116192.3.4233.peg, 1116192.3.2654_2.peg, 1116192.3.3445_1.peg, 1116192.3.3446_2.peg, ECP03052603_RS05685